One subsystem of 469616.30 (emmamglass/Bacterial_Pathogens_GENRE_Database), a genome-scale metabolic model of Fusobacterium mortiferum ATCC 9817: 32 reactions.
The model file names no subsystems; reactions are grouped by the subsystem or pathway that their identifiers have in BiGG, VMH, KEGG or MetaCyc, so a group may be only a fragment of its pathway.

- H+ [extracellular] + Nitrite [extracellular] + 3 mql7 [extracellular] <=> 3 Menaquinone 7 [cytosol] + 2 H2O [cytosol] + NH3 [cytosol]. Nitrite Reductase (EC 1.7.2.2), no gene assigned.
- 2 Co3+ [extracellular] + mql7 [extracellular] <=> 2 H+ [cytosol] + 2 Co2+ [cytosol] + Menaquinone 7 [cytosol]. Co(III) Reductase: S. oneidensis, no gene assigned.
- H+ [extracellular] + Co2+ [extracellular] <=> H+ [cytosol] + Co2+ [cytosol]. cobalt (Co+2) transport out via proton antiport (periplasm), no gene assigned.
- 2 H+ [extracellular] + Tetrathionate [extracellular] + mql7 [extracellular] <=> 2 H+ [cytosol] + 2 H2S2O3 [cytosol] + Menaquinone 7 [cytosol]. Tetrathionate Reductase, no gene assigned.
- Dethiobiotin [extracellular] <=> Dethiobiotin [cytosol]. Transport of dethiobiotin, mitochondrial, no gene assigned.
- Mn2+ [extracellular] + H+ [extracellular] <=> Mn2+ [cytosol] + H+ [cytosol]. manganese transport in via proton symport (EC 2.A.55.-.-), no gene assigned.
- 2 H+ [extracellular] + K+ [extracellular] <=> 2 H+ [cytosol] + K+ [cytosol]. electrogenic potassium:proton antiport, no gene assigned.
- 2 NADPH [cytosol] + O2 [cytosol] + 14 H+ [cytosol] => 2 H2O [extracellular] + 2 NADP [cytosol] + 12 H+ [extracellular]. Light_rxn_1, no gene assigned.
- Ca2+ [extracellular] <=> Ca2+ [cytosol]. calcium (Ca+2) transport via diffusion (extracellular to periplasm), no gene assigned.
- TPP [extracellular] <=> TPP [cytosol]. Mitochondrial thiamine pyrophosphate carrier 1, no gene assigned.
- 2 H+ [extracellular] + Mg [extracellular] <=> 2 H+ [cytosol] + Mg [cytosol]. magnesium (Mg+2) transport in/out via proton antiport (periplasm), no gene assigned.
- 2 L-Alanine [extracellular] + 2 H+ [extracellular] <=> 2 L-Alanine [cytosol] + 2 H+ [cytosol]. Cotransport of L-alanine and H+, no gene assigned.
- L-Tryptophan [extracellular] + H+ [extracellular] <=> L-Tryptophan [cytosol] + H+ [cytosol]. Trans-Rxnbwi-115637.Ce.Maizeexp.Trp_Trp (EC 2.A.3.1.-), no gene assigned.
- L-Glutamate [extracellular] + L-Proline [extracellular] <=> L-Glutamate [cytosol] + L-Proline [cytosol]. -, no gene assigned.
- L-Glutamate [extracellular] + L-Aspartate [extracellular] <=> L-Glutamate [cytosol] + L-Aspartate [cytosol]. aspartate-glutamate peroxisomal shuttle, no gene assigned.
- H+ [extracellular] + L-Asparagine [extracellular] <=> H+ [cytosol] + L-Asparagine [cytosol]. Trans-Rxnbwi-115637.Ce.Maizeexp.Asn_Asn, no gene assigned.
- 2 L-Phenylalanine [extracellular] + 2 H+ [extracellular] <=> 2 L-Phenylalanine [cytosol] + 2 H+ [cytosol]. Cotransport of L-phenylalanine and H+, no gene assigned.
- 2 L-Methionine [extracellular] + 2 H+ [extracellular] <=> 2 L-Methionine [cytosol] + 2 H+ [cytosol]. Cotransport of L-methionine and H+, no gene assigned.
- L-Isoleucine [extracellular] + Na+ [extracellular] <=> L-Isoleucine [cytosol] + Na+ [cytosol]. L-Isoleucine Transport In Via Sodium Symport, no gene assigned.
- 2 Cl- [extracellular] + H+ [extracellular] <=> H+ [cytosol] + 2 Cl- [cytosol]. Chloride/Proton Antiport, no gene assigned.
- L-Threonine [extracellular] + Na+ [extracellular] <=> L-Threonine [cytosol] + Na+ [cytosol]. L-threonine  via sodium symport (periplasm), no gene assigned.
- L-Valine [extracellular] + Na+ [extracellular] <=> L-Valine [cytosol] + Na+ [cytosol]. L-Valine Transport In Via Sodium Symport, no gene assigned.
- 2 H+ [extracellular] + 2 L-Cysteine [extracellular] <=> 2 H+ [cytosol] + 2 L-Cysteine [cytosol]. Cotransport of L-cysteine and H+, no gene assigned.
- L-Arginine [extracellular] + L-Glutamine [extracellular] <=> L-Arginine [cytosol] + L-Glutamine [cytosol]. sodium independent glutamine/arginine exchange, no gene assigned.
- H+ [extracellular] + L-Tyrosine [extracellular] <=> H+ [cytosol] + L-Tyrosine [cytosol]. L-tyrosine reversible transport via proton symport (periplasm) (EC 2.A.3.1.-), no gene assigned.
- Nitrite [extracellular] <=> Nitrite [cytosol]. nitrite transport via diffusion (extracellular to periplasm), no gene assigned.
- Histidine [extracellular] + H+ [extracellular] <=> H+ [cytosol] + L-Histidine [cytosol]. rxn11327, no gene assigned.
- 2 H+ [extracellular] + 2 L-Histidine [extracellular] <=> 2 H+ [cytosol] + 2 L-Histidine [cytosol]. Cotransport of L-histidine and H+, no gene assigned.
- 2 Glycine [extracellular] + 2 H+ [extracellular] <=> 2 Glycine [cytosol] + 2 H+ [cytosol]. Cotransport of L-glycine and H+, no gene assigned.
- 2 L-Serine [extracellular] + 2 H+ [extracellular] <=> 2 L-Serine [cytosol] + 2 H+ [cytosol]. Cotransport of L-serine and H+, no gene assigned.
- L-Lysine [extracellular] <=> L-Lysine [cytosol]. L-lysine transport via diffusion (extracellular to periplasm), no gene assigned.
- 2 H+ [extracellular] + 2 L-Leucine [extracellular] <=> 2 H+ [cytosol] + 2 L-Leucine [cytosol]. Cotransport of L-leucine and H+, no gene assigned.

Subsystem: Transport